One subsystem of Mycoplasmoidaceae_MAG_01_testmultiplegenomes (TheMEMOLab/SalmonMicrobialGenomeAtlas_SMGA), a genome-scale metabolic model of an organism or community that the file does not name: 10 reactions and 11 genes.

1. 2-Deoxy-D-ribose-5-phosphate acetaldehyde-lyase
   2-deoxy-D-ribose 5-phosphate(2-) ⇌ Acetaldehyde + Glyceraldehyde 3-phosphate  (cytosol)
   Genes: Mycoplasmoidaceae_MAG_01__testmultiplegenomes.RAST.CDS.746

2. Transaldolase, EC 2.2.1.2
   Glyceraldehyde 3-phosphate + Sedoheptulose 7-phosphate ⇌ D-Erythrose 4-phosphate + D-Fructose 6-phosphate  (cytosol)

3. Sedoheptulose 1,7-bisphosphate D-glyceraldehyde-3-phosphate-lyase, EC 4.1.2, 4.1.2.13
   Sedoheptulose 1,7-bisphosphate ⇌ Dihydroxyacetone phosphate + D-Erythrose 4-phosphate  (cytosol)
   Genes: Mycoplasmoidaceae_MAG_01__testmultiplegenomes.RAST.CDS.943 or Mycoplasmoidaceae_MAG_01__testmultiplegenomes.RAST.CDS.942

4. Transketolase, EC 2.2.1.1
   D-Erythrose 4-phosphate + D-xylulose 5-phosphate(2-) ⇌ D-Fructose 6-phosphate + Glyceraldehyde 3-phosphate  (cytosol)
   Genes: Mycoplasmoidaceae_MAG_01__testmultiplegenomes.RAST.CDS.690

5. Transketolase, EC 2.2.1.1
   alpha-D-Ribose 5-phosphate + D-xylulose 5-phosphate(2-) ⇌ Glyceraldehyde 3-phosphate + Sedoheptulose 7-phosphate  (cytosol)
   Genes: Mycoplasmoidaceae_MAG_01__testmultiplegenomes.RAST.CDS.690

6. ATPSedoheptulose 7-phosphate 1-phosphotransferase, EC 2.7.1, 2.7.1.11
   ATP + Sedoheptulose 7-phosphate → ADP + H+ + Sedoheptulose 1,7-bisphosphate  (cytosol)
   Genes: Mycoplasmoidaceae_MAG_01__testmultiplegenomes.RAST.CDS.874 or Mycoplasmoidaceae_MAG_01__testmultiplegenomes.RAST.CDS.873

7. Phosphopentomutase, EC 5.4.2, 5.4.2.2, 5.4.2.7
   alpha-D-Ribose 1-phosphate ⇌ alpha-D-Ribose 5-phosphate  (cytosol)
   Genes: Mycoplasmoidaceae_MAG_01__testmultiplegenomes.RAST.CDS.258 or Mycoplasmoidaceae_MAG_01__testmultiplegenomes.RAST.CDS.259

8. Phosphoribosylpyrophosphate Synthetase, EC 2.7.6.1
   ATP + alpha-D-Ribose 5-phosphate ⇌ AMP + H+ + 5-Phospho-alpha-D-ribose 1-diphosphate  (cytosol)
   Genes: Mycoplasmoidaceae_MAG_01__testmultiplegenomes.RAST.CDS.478

9. Ribose-5-Phosphate Isomerase, EC 5.3.1.6
   alpha-D-Ribose 5-phosphate ⇌ D-ribulose 5-phosphate(2-)  (cytosol)
   Genes: Mycoplasmoidaceae_MAG_01__testmultiplegenomes.RAST.CDS.374

10. Ribulose 5-Phosphate 3-Epimerase, EC 5.1.3.1
   D-ribulose 5-phosphate(2-) ⇌ D-xylulose 5-phosphate(2-)  (cytosol)
   Genes: Mycoplasmoidaceae_MAG_01__testmultiplegenomes.RAST.CDS.359

Subsystem: Pentose phosphate pathway